# Metabolic pathways - Rhodoluna lacicola (part 3 of 5)
KEGG pathway rla01100
Organism: Rhodoluna lacicola (Prokaryotes > Bacteria > Actinomycetota > Rhodoluna)
Derived from the reference map by orthology, which does not show that the pathway is active here.

Tryptophan biosynthesis, chorismate => tryptophan (module M00023, partly present)
3) N-(5-Phospho-D-ribosyl)anthranilate <=> 1-(2-Carboxyphenylamino)-1-deoxy-D-ribulose 5-phosphate (R03509, EC 5.3.1.24). Catalysed by phosphoribosyl isomerase A: Rhola_00004890.
4) 1-(2-Carboxyphenylamino)-1-deoxy-D-ribulose 5-phosphate <=> Indoleglycerol phosphate. 1-(2-Carboxyphenylamino)-1-deoxy-D-ribulose 5-phosphate <=> Indoleglycerol phosphate + CO2 + H2O (R03508, EC 4.1.1.48). Catalysed by indole-3-glycerol phosphate synthase: Rhola_00007580.
5) Indoleglycerol phosphate <=> L-Tryptophan. L-Serine + Indoleglycerol phosphate <=> L-Tryptophan + D-Glyceraldehyde 3-phosphate + H2O (R02722, EC 4.2.1.20). Catalysed by tryptophan synthase alpha chain: Rhola_00007600; tryptophan synthase beta chain: Rhola_00007590.

De novo pyrimidine biosynthesis, glutamine (+ PRPP) => UMP (module M00051, partly present)
1) L-Glutamine <=> Carbamoyl phosphate. 2 ATP + L-Glutamine + HCO3- + H2O <=> 2 ADP + Orthophosphate + L-Glutamate + Carbamoyl phosphate (R00575, EC 6.3.5.5). Catalysed by carbamoyl-phosphate synthase large subunit: Rhola_00007420; carbamoyl-phosphate synthase small subunit: Rhola_00007410.
2) Carbamoyl phosphate <=> N-Carbamoyl-L-aspartate. Carbamoyl phosphate + L-Aspartate <=> Orthophosphate + N-Carbamoyl-L-aspartate (R01397, EC 2.1.3.2). Catalysed by aspartate carbamoyltransferase catalytic subunit: Rhola_00007380.
3) N-Carbamoyl-L-aspartate <=> (S)-Dihydroorotate. (S)-Dihydroorotate + H2O <=> N-Carbamoyl-L-aspartate (R01993, EC 3.5.2.3). Catalysed by dihydroorotase: Rhola_00007390.
4) (S)-Dihydroorotate <=> Orotate. (S)-Dihydroorotate + Quinone <=> Orotate + Hydroquinone (R01868, EC 1.3.5.2). Catalysed by dihydroorotate dehydrogenase: Rhola_00008450.
5) Orotate + 5-Phospho-alpha-D-ribose 1-diphosphate <=> Orotidine 5'-phosphate. Orotidine 5'-phosphate + Diphosphate <=> Orotate + 5-Phospho-alpha-D-ribose 1-diphosphate (R01870, EC 2.4.2.10). Catalysed by orotate phosphoribosyltransferase: Rhola_00013530.
6) Orotidine 5'-phosphate <=> UMP. Orotidine 5'-phosphate <=> UMP + CO2 (R00965, EC 4.1.1.23). Catalysed by orotidine-5'-phosphate decarboxylase: Rhola_00007430.

NAD biosynthesis, tryptophan => quinolinate => NAD (module M00912, partly present)
1) L-Tryptophan <=> L-Formylkynurenine. L-Tryptophan + Oxygen <=> L-Formylkynurenine (R00678, EC 1.13.11.11). Catalysed by tryptophan 2,3-dioxygenase: Rhola_00011730.
2) L-Formylkynurenine <=> L-Kynurenine. Reaction R01959. No gene is listed for this step.
3) L-Kynurenine <=> 3-Hydroxy-L-kynurenine. Reaction R01960. No gene is listed for this step.
4) 3-Hydroxy-L-kynurenine <=> 3-Hydroxyanthranilate. 3-Hydroxy-L-kynurenine + H2O <=> 3-Hydroxyanthranilate + L-Alanine (R02668, EC 3.7.1.3). Catalysed by kynureninase: Rhola_00011720.
5) 3-Hydroxyanthranilate <=> 2-Amino-3-carboxymuconate semialdehyde. Reaction R02665. No gene is listed for this step.
6) 2-Amino-3-carboxymuconate semialdehyde <=> Quinolinate. Quinolinate + H2O <=> 2-Amino-3-carboxymuconate semialdehyde (R04293). Non-enzymatic.
7) Quinolinate <=> Nicotinate D-ribonucleotide. Reaction R03348 (Rhola_00010970), as in step 3 of module M00115.
8) Nicotinate D-ribonucleotide <=> Deamino-NAD+. Reaction R03005 (Rhola_00005950), as in step 4 of module M00115.
9) Deamino-NAD+ <=> NAD+. Reaction R00257 (Rhola_00006660), as in step 5 of module M00115.

Ornithine biosynthesis, glutamate => ornithine (module M00028, partly present)
1) L-Glutamate <=> N-Acetyl-L-glutamate. Acetyl-CoA + L-Glutamate <=> CoA + N-Acetyl-L-glutamate (R00259, EC 2.3.1.1). Catalysed by amino-acid N-acetyltransferase: Rhola_00001770; glutamate N-acetyltransferase / amino-acid N-acetyltransferase: Rhola_00004990.
2) N-Acetyl-L-glutamate <=> N-Acetyl-L-glutamate 5-phosphate. ATP + N-Acetyl-L-glutamate <=> ADP + N-Acetyl-L-glutamate 5-phosphate (R02649, EC 2.7.2.8). Catalysed by acetylglutamate kinase: Rhola_00005000.
3) N-Acetyl-L-glutamate 5-phosphate <=> N-Acetyl-L-glutamate 5-semialdehyde. N-Acetyl-L-glutamate 5-semialdehyde + Orthophosphate + NADP+ <=> N-Acetyl-L-glutamate 5-phosphate + NADPH + H+ (R03443, EC 1.2.1.38). Catalysed by N-acetyl-gamma-glutamyl-phosphate reductase: Rhola_00004980.
4) N-Acetyl-L-glutamate 5-semialdehyde <=> N-Acetylornithine. Reaction R02283. No gene is listed for this step.
5) N-Acetylornithine <=> L-Ornithine. N-Acetylornithine + L-Glutamate <=> L-Ornithine + N-Acetyl-L-glutamate (R02282, EC 2.3.1.35). Catalysed by glutamate N-acetyltransferase / amino-acid N-acetyltransferase: Rhola_00004990.

Fatty acid biosynthesis, initiation (module M00082, partly present)
1) Acetyl-CoA <=> Malonyl-CoA. ATP + Acetyl-CoA + HCO3- <=> ADP + Orthophosphate + Malonyl-CoA (R00742, EC 6.4.1.2). Catalysed by acetyl-CoA/propionyl-CoA/long-chain acyl-CoA carboxylase, biotin carboxylase, biotin carboxyl carrier protein: Rhola_00011390.
2) Malonyl-CoA <=> Malonyl-[acyl-carrier protein]. Malonyl-CoA + Acyl-carrier protein <=> CoA + Malonyl-[acyl-carrier protein] (R01626, EC 2.3.1.39). Catalysed by [acyl-carrier-protein] S-malonyltransferase: Rhola_00006510.
3) From the substrate of step 1: Acetyl-CoA <=> Acetyl-[acyl-carrier protein]. Reaction R01624. No gene is listed for this step.
4) Acetyl-[acyl-carrier protein] + Malonyl-[acyl-carrier protein] <=> Acetoacetyl-[acp]. Acetyl-[acyl-carrier protein] + Malonyl-[acyl-carrier protein] <=> Acetoacetyl-[acp] + CO2 + Acyl-carrier protein (R04355, EC 2.3.1.179). Catalysed by 3-oxoacyl-[acyl-carrier-protein] synthase II: Rhola_00006480.
Alternative to steps 3-4: Acetyl-CoA + Malonyl-[acyl-carrier protein] <=> Acetoacetyl-[acp]. Acetyl-CoA + Malonyl-[acyl-carrier protein] <=> Acetoacetyl-[acp] + CoA + CO2 (R10707, EC 2.3.1.180). Catalysed by 3-oxoacyl-[acyl-carrier-protein] synthase III: Rhola_00006500.

Adenine ribonucleotide degradation, AMP => Urate (module M00958, partly present)
1) AMP <=> IMP. Reaction R00181. No gene is listed for this step.
2) IMP <=> Inosine. IMP + H2O <=> Inosine + Orthophosphate (R01126, EC 3.1.3.5). Catalysed by 5'-nucleotidase: Rhola_00013510.
3) From the substrate of step 1: AMP <=> Adenosine. AMP + H2O <=> Adenosine + Orthophosphate (R00183, EC 3.1.3.5). Catalysed by 5'-nucleotidase: Rhola_00013510.
4) Adenosine <=> Inosine. Adenosine + H2O <=> Inosine + Ammonia (R01560, EC 3.5.4.4). Catalysed by adenosine deaminase: Rhola_00011450.
5) Inosine <=> Hypoxanthine. Inosine + Orthophosphate <=> Hypoxanthine + alpha-D-Ribose 1-phosphate (R01863, EC 2.4.2.1). Catalysed by purine-nucleoside phosphorylase: Rhola_00011410.
6) Hypoxanthine <=> Xanthine. Reaction R01768 or R01769. No gene is listed for this step.
7) Xanthine <=> Urate. Reaction R02103 or R02107. No gene is listed for this step.

Phenylalanine biosynthesis, chorismate => phenylpyruvate => phenylalanine (module M00024, partly present)
1) Chorismate <=> Prephenate (R01715, EC 5.4.99.5). Catalysed by chorismate mutase: Rhola_00008890.
2) Prephenate <=> Phenylpyruvate. Prephenate <=> Phenylpyruvate + H2O + CO2 (R01373, EC 4.2.1.51). Catalysed by prephenate dehydratase: Rhola_00000660.
3) Phenylpyruvate <=> L-Phenylalanine. L-Phenylalanine + 2-Oxoglutarate <=> Phenylpyruvate + L-Glutamate (R00694, EC 2.6.1.1, 2.6.1.9). Catalysed by aspartate aminotransferase: Rhola_00002330; histidinol-phosphate aminotransferase: Rhola_00004860.

Tyrosine biosynthesis, chorismate => HPP => tyrosine (module M00025, partly present)
1) Chorismate <=> Prephenate. Reaction R01715 (Rhola_00008890), as in step 1 of module M00024.
2) Prephenate <=> 3-(4-Hydroxyphenyl)pyruvate. Prephenate + NAD+ <=> 3-(4-Hydroxyphenyl)pyruvate + CO2 + NADH + H+ (R01728, EC 1.3.1.12). Catalysed by prephenate dehydrogenase: Rhola_00008880.
3) 3-(4-Hydroxyphenyl)pyruvate <=> L-Tyrosine. L-Tyrosine + 2-Oxoglutarate <=> 3-(4-Hydroxyphenyl)pyruvate + L-Glutamate (R00734, EC 2.6.1.1, 2.6.1.9). Catalysed by aspartate aminotransferase: Rhola_00002330; histidinol-phosphate aminotransferase: Rhola_00004860.

GABA (gamma-Aminobutyrate) shunt (module M00027, partly present)
1) L-Glutamate <=> 4-Aminobutanoate. Reaction R00261. No gene is listed for this step.
2) 4-Aminobutanoate <=> Succinate semialdehyde. 4-Aminobutanoate + 2-Oxoglutarate <=> Succinate semialdehyde + L-Glutamate (R01648, EC 2.6.1.19). Catalysed by 4-aminobutyrate aminotransferase / (S)-3-amino-2-methylpropionate transaminase / 5-aminovalerate transaminase: Rhola_00004410.
3) Succinate semialdehyde <=> Succinate. Succinate semialdehyde + NAD+ + H2O <=> Succinate + NADH + H+ (R00713, EC 1.2.1.16). Catalysed by succinate-semialdehyde dehydrogenase / glutarate-semialdehyde dehydrogenase: Rhola_00000860, Rhola_00003450, Rhola_00003780. Alternatively: Succinate semialdehyde + NADP+ + H2O <=> Succinate + NADPH + H+ (R00714, EC 1.2.1.16, 1.2.1.79). Catalysed by succinate-semialdehyde dehydrogenase / glutarate-semialdehyde dehydrogenase: Rhola_00000860, Rhola_00003450, Rhola_00003780.

C10-C20 isoprenoid biosynthesis, bacteria (module M00364, partly present)
1) Dimethylallyl diphosphate + Isopentenyl diphosphate <=> Geranyl diphosphate. Dimethylallyl diphosphate + Isopentenyl diphosphate <=> Diphosphate + Geranyl diphosphate (R01658, EC 2.5.1.1). Catalysed by geranylgeranyl diphosphate synthase, type I: Rhola_00008700.
2) Geranyl diphosphate + Isopentenyl diphosphate <=> trans,trans-Farnesyl diphosphate. Geranyl diphosphate + Isopentenyl diphosphate <=> Diphosphate + trans,trans-Farnesyl diphosphate (R02003, EC 2.5.1.10). Catalysed by geranylgeranyl diphosphate synthase, type I: Rhola_00008700.
3) trans,trans-Farnesyl diphosphate + Isopentenyl diphosphate <=> Geranylgeranyl diphosphate. trans,trans-Farnesyl diphosphate + Isopentenyl diphosphate <=> Diphosphate + Geranylgeranyl diphosphate (R02061, EC 2.5.1.29). Catalysed by geranylgeranyl diphosphate synthase, type I: Rhola_00008700.

C1-unit interconversion, prokaryotes (module M00140, partly present)
1) Tetrahydrofolate <=> 5,10-Methylenetetrahydrofolate. 5,10-Methylenetetrahydrofolate + Glycine + H2O <=> Tetrahydrofolate + L-Serine (R00945, EC 2.1.2.1). Catalysed by glycine hydroxymethyltransferase: Rhola_00011750.
2) 5,10-Methylenetetrahydrofolate <=> 5,10-Methenyltetrahydrofolate. 5,10-Methylenetetrahydrofolate + NADP+ <=> 5,10-Methenyltetrahydrofolate + NADPH (R01220, EC 1.5.1.5). Catalysed by methylenetetrahydrofolate dehydrogenase (NADP+) / methenyltetrahydrofolate cyclohydrolase: Rhola_00011740.
3) 5,10-Methenyltetrahydrofolate <=> 10-Formyltetrahydrofolate. 5,10-Methenyltetrahydrofolate + H2O <=> 10-Formyltetrahydrofolate + H+ (R01655, EC 3.5.4.9). Catalysed by methylenetetrahydrofolate dehydrogenase (NADP+) / methenyltetrahydrofolate cyclohydrolase: Rhola_00011740.
4) 10-Formyltetrahydrofolate <=> Tetrahydrofolate. Reaction R00943. No gene is listed for this step.

Histidine degradation, histidine => N-formiminoglutamate => glutamate (module M00045, partly present)
1) L-Histidine <=> Urocanate. L-Histidine <=> Urocanate + Ammonia (R01168, EC 4.3.1.3). Catalysed by histidine ammonia-lyase: Rhola_00000280.
2) Urocanate <=> 4-Imidazolone-5-propanoate. 4-Imidazolone-5-propanoate <=> Urocanate + H2O (R02914, EC 4.2.1.49). Catalysed by urocanate hydratase: Rhola_00000300.
3) 4-Imidazolone-5-propanoate <=> N-Formimino-L-glutamate. 4-Imidazolone-5-propanoate + H2O <=> N-Formimino-L-glutamate (R02288, EC 3.5.2.7). Catalysed by imidazolonepropionase: Rhola_00000290.
4) N-Formimino-L-glutamate <=> N-Formyl-L-glutamate. Reaction R02286. No gene is listed for this step.
5) N-Formyl-L-glutamate <=> L-Glutamate. Reaction R00525. No gene is listed for this step.

Pantothenate biosynthesis, valine/L-aspartate => pantothenate (module M00119, partly present)
1) L-Valine <=> 3-Methyl-2-oxobutanoic acid. Reaction R01214 (Rhola_00010760), as in step 5 of module M00019.
2) 3-Methyl-2-oxobutanoic acid <=> 2-Dehydropantoate. 5,10-Methylenetetrahydrofolate + 3-Methyl-2-oxobutanoic acid + H2O <=> Tetrahydrofolate + 2-Dehydropantoate (R01226, EC 2.1.2.11). Catalysed by 3-methyl-2-oxobutanoate hydroxymethyltransferase: Rhola_00006640.
3) 2-Dehydropantoate <=> (R)-Pantoate. Reaction R02472. No gene is listed for this step.
4) New starting compound: L-Aspartate <=> beta-Alanine. Reaction R00489. No gene is listed for this step.
5) (R)-Pantoate + beta-Alanine <=> Pantothenate. ATP + (R)-Pantoate + beta-Alanine <=> AMP + Diphosphate + Pantothenate (R02473, EC 6.3.2.1). Catalysed by pantoate--beta-alanine ligase: Rhola_00001680.

Isoleucine biosynthesis, pyruvate => 2-oxobutanoate (module M00535, partly present)
1) Pyruvate <=> (R)-2-Methylmalate. Reaction R07399. No gene is listed for this step.
2) (R)-2-Methylmalate <=> 2-Methylmaleate. (R)-2-Methylmalate <=> 2-Methylmaleate + H2O (R03896, EC 4.2.1.35). Catalysed by 3-isopropylmalate/(R)-2-methylmalate dehydratase large subunit: Rhola_00010660; 3-isopropylmalate/(R)-2-methylmalate dehydratase small subunit: Rhola_00010650.
3) 2-Methylmaleate <=> D-erythro-3-Methylmalate. 2-Methylmaleate + H2O <=> D-erythro-3-Methylmalate (R03898, EC 4.2.1.35). Catalysed by 3-isopropylmalate/(R)-2-methylmalate dehydratase large subunit: Rhola_00010660; 3-isopropylmalate/(R)-2-methylmalate dehydratase small subunit: Rhola_00010650.
4) D-erythro-3-Methylmalate <=> 2-Oxobutanoate. 2-Oxobutanoate + CO2 + NADH + H+ <=> D-erythro-3-Methylmalate + NAD+ (R00994, EC 1.1.1.85). Catalysed by 3-isopropylmalate dehydrogenase: Rhola_00010770.

Glycogen biosynthesis, glucose-1P => glycogen/starch (module M00854, partly present)
1) D-Glucose 1-phosphate <=> UDP-glucose. Reaction R00289 (Rhola_00012960), as in step 3 of module M00549.
2) UDP-glucose <=> Amylose. Reaction R00292. No gene is listed for this step.
3) From the substrate of step 1: D-Glucose 1-phosphate <=> ADP-glucose. ATP + D-Glucose 1-phosphate <=> Diphosphate + ADP-glucose (R00948, EC 2.7.7.27). Catalysed by glucose-1-phosphate adenylyltransferase: Rhola_00008030.
4) ADP-glucose <=> Amylose. Reaction R02421. No gene is listed for this step.
5) Amylose <=> Starch (R02110, EC 2.4.1.18). Catalysed by 1,4-alpha-glucan branching enzyme: Rhola_00005350.

Methionine degradation (module M00035, partly present)
1) L-Methionine <=> S-Adenosyl-L-methionine. Orthophosphate + Diphosphate + S-Adenosyl-L-methionine <=> ATP + L-Methionine + H2O (R00177, EC 2.5.1.6). Catalysed by S-adenosylmethionine synthetase: Rhola_00014010.
2) S-Adenosyl-L-methionine <=> S-Adenosyl-L-homocysteine. Reaction R04858. No gene is listed for this step.
3) S-Adenosyl-L-homocysteine <=> L-Homocysteine. S-Adenosyl-L-homocysteine + H2O <=> Adenosine + L-Homocysteine (R00192, EC 3.13.2.1). Catalysed by adenosylhomocysteinase: Rhola_00011170.
4) L-Serine + L-Homocysteine <=> L-Cystathionine. Reaction R01290. No gene is listed for this step.

Galactose degradation, Leloir pathway, galactose => alpha-D-glucose-1P (module M00632, partly present)
1) D-Galactose <=> alpha-D-Galactose (R10619, EC 5.1.3.3). Catalysed by aldose 1-epimerase: Rhola_00002560.
2) alpha-D-Galactose <=> alpha-D-Galactose 1-phosphate. Reaction R01092. No gene is listed for this step.
3) alpha-D-Galactose 1-phosphate + UDP-glucose <=> UDP-alpha-D-galactose + D-Glucose 1-phosphate. Reaction R00955. No gene is listed for this step.
4) UDP-alpha-D-galactose <=> UDP-glucose. UDP-glucose <=> UDP-alpha-D-galactose (R00291, EC 5.1.3.2). Catalysed by UDP-glucose 4-epimerase: Rhola_00012830.

Guanine ribonucleotide degradation, GMP => Urate (module M00959, partly present)
1) GMP <=> Guanosine. GMP + H2O <=> Guanosine + Orthophosphate (R01227, EC 3.1.3.5). Catalysed by 5'-nucleotidase: Rhola_00013510.
2) Guanosine <=> Guanine. Guanosine + Orthophosphate <=> Guanine + alpha-D-Ribose 1-phosphate (R02147, EC 2.4.2.1). Catalysed by purine-nucleoside phosphorylase: Rhola_00011410.
3) Guanine <=> Xanthine. Reaction R01676. No gene is listed for this step.
4) Xanthine <=> Urate. Reaction R02103 or R02107. No gene is listed for this step.

Further reactions
Acetoacetyl-[acp] <=> (3R)-3-Hydroxybutanoyl-[acyl-carrier protein]. (3R)-3-Hydroxybutanoyl-[acyl-carrier protein] + NADP+ <=> Acetoacetyl-[acp] + NADPH + H+ (R04533, EC 1.1.1.100). Catalysed by 3-oxoacyl-[acyl-carrier protein] reductase: Rhola_00008000.
Butyryl-[acp] + Malonyl-[acyl-carrier protein] <=> 3-Oxohexanoyl-[acp]. Butyryl-[acp] + Malonyl-[acyl-carrier protein] <=> 3-Oxohexanoyl-[acp] + CO2 + Acyl-carrier protein (R04952, EC 2.3.1.179). Catalysed by 3-oxoacyl-[acyl-carrier-protein] synthase II: Rhola_00006480.
3-Oxohexanoyl-[acp] <=> (3R)-3-Hydroxyhexanoyl-[acyl-carrier protein]. (3R)-3-Hydroxyhexanoyl-[acyl-carrier protein] + NADP+ <=> 3-Oxohexanoyl-[acp] + NADPH + H+ (R04953, EC 1.1.1.100). Catalysed by 3-oxoacyl-[acyl-carrier protein] reductase: Rhola_00008000.
Hexanoyl-[acp] + Malonyl-[acyl-carrier protein] <=> 3-Oxooctanoyl-[acp]. Hexanoyl-[acp] + Malonyl-[acyl-carrier protein] <=> 3-Oxooctanoyl-[acp] + CO2 + Acyl-carrier protein (R04957, EC 2.3.1.179). Catalysed by 3-oxoacyl-[acyl-carrier-protein] synthase II: Rhola_00006480.
3-Oxooctanoyl-[acp] <=> (3R)-3-Hydroxyoctanoyl-[acyl-carrier protein]. (3R)-3-Hydroxyoctanoyl-[acyl-carrier protein] + NADP+ <=> 3-Oxooctanoyl-[acp] + NADPH + H+ (R04536, EC 1.1.1.100). Catalysed by 3-oxoacyl-[acyl-carrier protein] reductase: Rhola_00008000.
Octanoyl-[acp] + Malonyl-[acyl-carrier protein] <=> 3-Oxodecanoyl-[acp]. Octanoyl-[acp] + Malonyl-[acyl-carrier protein] <=> 3-Oxodecanoyl-[acp] + CO2 + Acyl-carrier protein (R04960, EC 2.3.1.179). Catalysed by 3-oxoacyl-[acyl-carrier-protein] synthase II: Rhola_00006480.
3-Oxodecanoyl-[acp] <=> (3R)-3-Hydroxydecanoyl-[acyl-carrier protein]. (3R)-3-Hydroxydecanoyl-[acyl-carrier protein] + NADP+ <=> 3-Oxodecanoyl-[acp] + NADPH (R04534, EC 1.1.1.100). Catalysed by 3-oxoacyl-[acyl-carrier protein] reductase: Rhola_00008000.
Decanoyl-[acp] + Malonyl-[acyl-carrier protein] <=> 3-Oxododecanoyl-[acp]. Decanoyl-[acp] + Malonyl-[acyl-carrier protein] <=> 3-Oxododecanoyl-[acp] + CO2 + Acyl-carrier protein (R04963, EC 2.3.1.179). Catalysed by 3-oxoacyl-[acyl-carrier-protein] synthase II: Rhola_00006480.
3-Oxododecanoyl-[acp] <=> (3R)-3-Hydroxydodecanoyl-[acyl-carrier protein]. (3R)-3-Hydroxydodecanoyl-[acyl-carrier protein] + NADP+ <=> 3-Oxododecanoyl-[acp] + NADPH + H+ (R04964, EC 1.1.1.100). Catalysed by 3-oxoacyl-[acyl-carrier protein] reductase: Rhola_00008000.
Dodecanoyl-[acyl-carrier protein] + Malonyl-[acyl-carrier protein] <=> 3-Oxotetradecanoyl-[acp]. Dodecanoyl-[acyl-carrier protein] + Malonyl-[acyl-carrier protein] <=> 3-Oxotetradecanoyl-[acp] + CO2 + Acyl-carrier protein (R04726, EC 2.3.1.179). Catalysed by 3-oxoacyl-[acyl-carrier-protein] synthase II: Rhola_00006480.
3-Oxotetradecanoyl-[acp] <=> (3R)-3-Hydroxytetradecanoyl-[acyl-carrier protein]. (3R)-3-Hydroxytetradecanoyl-[acyl-carrier protein] + NADP+ <=> 3-Oxotetradecanoyl-[acp] + NADPH + H+ (R04566, EC 1.1.1.100). Catalysed by 3-oxoacyl-[acyl-carrier protein] reductase: Rhola_00008000.
Tetradecanoyl-[acp] + Malonyl-[acyl-carrier protein] <=> 3-Oxohexadecanoyl-[acp]. Tetradecanoyl-[acp] + Malonyl-[acyl-carrier protein] <=> 3-Oxohexadecanoyl-[acp] + CO2 + Acyl-carrier protein (R04968, EC 2.3.1.179). Catalysed by 3-oxoacyl-[acyl-carrier-protein] synthase II: Rhola_00006480.
3-Oxohexadecanoyl-[acp] <=> (3R)-3-Hydroxypalmitoyl-[acyl-carrier protein]. (3R)-3-Hydroxypalmitoyl-[acyl-carrier protein] + NADP+ <=> 3-Oxohexadecanoyl-[acp] + NADPH + H+ (R04543, EC 1.1.1.100). Catalysed by 3-oxoacyl-[acyl-carrier protein] reductase: Rhola_00008000.
Propanoyl-CoA <=> (S)-Methylmalonyl-CoA. ATP + Propanoyl-CoA + HCO3- <=> ADP + Orthophosphate + (S)-Methylmalonyl-CoA (R01859, EC 6.4.1.3). Catalysed by acetyl-CoA/propionyl-CoA/long-chain acyl-CoA carboxylase, biotin carboxylase, biotin carboxyl carrier protein: Rhola_00011390; propionyl-CoA/long-chain acyl-CoA carboxylase carboxyl transferase subunit: Rhola_00011320.
Catechol <=> 2-Hydroxymuconate semialdehyde. Catechol + Oxygen <=> 2-Hydroxymuconate semialdehyde (R00816, EC 1.13.11.2). Catalysed by catechol 2,3-dioxygenase: Rhola_00010990.
4-Methylcatechol <=> 2-Hydroxy-5-methyl-cis,cis-muconic semialdehyde. 4-Methylcatechol + Oxygen <=> 2-Hydroxy-5-methyl-cis,cis-muconic semialdehyde (R05295, EC 1.13.11.2). Catalysed by catechol 2,3-dioxygenase: Rhola_00010990.
OPC8-CoA <=> trans-2-Enoyl-OPC8-CoA. OPC8-CoA + FAD <=> trans-2-Enoyl-OPC8-CoA + FADH2 (R07888, EC 1.3.3.6). Catalysed by acyl-CoA oxidase: Rhola_00013200.
3-Oxo-OPC8-CoA <=> OPC6-CoA. OPC6-CoA + Acetyl-CoA <=> CoA + 3-Oxo-OPC8-CoA (R07891, EC 2.3.1.16). Catalysed by acetyl-CoA acyltransferase: Rhola_00013190.
OPC6-CoA <=> trans-2-Enoyl-OPC6-CoA. OPC6-CoA + FAD <=> trans-2-Enoyl-OPC6-CoA + FADH2 (R07892, EC 1.3.3.6). Catalysed by acyl-CoA oxidase: Rhola_00013200.
3-Oxo-OPC6-CoA <=> OPC4-CoA. OPC4-CoA + Acetyl-CoA <=> CoA + 3-Oxo-OPC6-CoA (R07895, EC 2.3.1.16). Catalysed by acetyl-CoA acyltransferase: Rhola_00013190.
OPC4-CoA <=> trans-2-Enoyl-OPC4-CoA. OPC4-CoA + FAD <=> trans-2-Enoyl-OPC4-CoA + FADH2 (R07896, EC 1.3.3.6). Catalysed by acyl-CoA oxidase: Rhola_00013200.
3-Oxo-OPC4-CoA <=> (+)-7-Isojasmonic acid CoA. (+)-7-Isojasmonic acid CoA + Acetyl-CoA <=> CoA + 3-Oxo-OPC4-CoA (R07899, EC 2.3.1.16). Catalysed by acetyl-CoA acyltransferase: Rhola_00013190.
Pyruvate <=> Oxaloacetate. ATP + Pyruvate + HCO3- <=> ADP + Orthophosphate + Oxaloacetate (R00344, EC 6.4.1.1). Catalysed by pyruvate carboxylase: Rhola_00008800.
2-Oxoglutarate <=> L-Glutamate. L-Glutamate + NADP+ + H2O <=> 2-Oxoglutarate + Ammonia + NADPH + H+ (R00248, EC 1.4.1.13). Catalysed by glutamate synthase (NADPH) large chain: Rhola_00007620; glutamate synthase (NADPH) small chain: Rhola_00007630.
D-Erythrose 4-phosphate + Glycerone phosphate <=> Sedoheptulose 1,7-bisphosphate. Sedoheptulose 1,7-bisphosphate <=> Glycerone phosphate + D-Erythrose 4-phosphate (R01829, EC 4.1.2.13). Catalysed by fructose-bisphosphate aldolase, class II: Rhola_00009830.
Geranylgeranyl diphosphate <=> Prephytoene diphosphate. 2 Geranylgeranyl diphosphate <=> Diphosphate + Prephytoene diphosphate (R02065, EC 2.5.1.32). Catalysed by 15-cis-phytoene synthase: Rhola_00010860.
Prephytoene diphosphate <=> 15-cis-Phytoene. Prephytoene diphosphate <=> Diphosphate + 15-cis-Phytoene (R04218, EC 2.5.1.32). Catalysed by 15-cis-phytoene synthase: Rhola_00010860.
Phosphoenolpyruvate <=> Pyruvate. ATP + Pyruvate <=> ADP + Phosphoenolpyruvate (R00200, EC 2.7.1.40). Catalysed by pyruvate kinase: Rhola_00007640.
Dolichyl phosphate D-mannose + [Protein]-L-serine <=> (Man)1 (Ser/Thr)1. Dolichyl phosphate D-mannose + [Protein]-L-serine <=> Dolichyl phosphate + G13027 (R07620, EC 2.4.1.109). Catalysed by dolichyl-phosphate-mannose-protein mannosyltransferase: Rhola_00010250.
5-Aminopentanoate <=> 5-Oxopentanoate. 5-Aminopentanoate + 2-Oxoglutarate <=> 5-Oxopentanoate + L-Glutamate (R02274, EC 2.6.1.48). Catalysed by 4-aminobutyrate aminotransferase / (S)-3-amino-2-methylpropionate transaminase / 5-aminovalerate transaminase: Rhola_00004410.
5-Oxopentanoate <=> Glutarate. 5-Oxopentanoate + NAD+ + H2O <=> Glutarate + NADH + H+ (R02401, EC 1.2.1.20). Catalysed by succinate-semialdehyde dehydrogenase / glutarate-semialdehyde dehydrogenase: Rhola_00000860, Rhola_00003450, Rhola_00003780.
L-2-Aminoadipate <=> 2-Oxoadipate. L-2-Aminoadipate + 2-Oxoglutarate <=> 2-Oxoadipate + L-Glutamate (R01939, EC 2.6.1.39). Catalysed by 2-aminoadipate transaminase: Rhola_00013990.
Glyoxylate + L-Glutamate <=> 2-Oxoglutarate + Glycine. Glycine + 2-Oxoglutarate <=> Glyoxylate + L-Glutamate (R00372, EC 2.6.1.-). Catalysed by 2-aminoadipate transaminase: Rhola_00013990.
Glyoxylate <=> Glycine. L-Alanine + Glyoxylate <=> Pyruvate + Glycine (R00369, EC 2.6.1.-). Catalysed by 2-aminoadipate transaminase: Rhola_00013990.
Glycine <=> Ammonia. Glycine + Tetrahydrofolate + NAD+ <=> 5,10-Methylenetetrahydrofolate + Ammonia + CO2 + NADH + H+ (R01221, EC 1.4.1.27). Catalysed by dihydrolipoyl dehydrogenase: Rhola_00006760.
Malonyl-[acp] methyl ester <=> 3-Ketoglutaryl-[acp] methyl ester. Malonyl-[acp] methyl ester + Malonyl-[acyl-carrier protein] <=> 3-Ketoglutaryl-[acp] methyl ester + CO2 + Acyl-carrier protein (R10115, EC 2.3.1.179). Catalysed by 3-oxoacyl-[acyl-carrier-protein] synthase II: Rhola_00006480.
3-Ketoglutaryl-[acp] methyl ester <=> 3-Hydroxyglutaryl-[acp] methyl ester. 3-Ketoglutaryl-[acp] methyl ester + NADPH + H+ <=> 3-Hydroxyglutaryl-[acp] methyl ester + NADP+ (R10116, EC 1.1.1.100). Catalysed by 3-oxoacyl-[acyl-carrier protein] reductase: Rhola_00008000.
Glutaryl-[acp] methyl ester <=> 3-Ketopimeloyl-[acp] methyl ester. Glutaryl-[acp] methyl ester + Malonyl-[acyl-carrier protein] <=> 3-Ketopimeloyl-[acp] methyl ester + CO2 + Acyl-carrier protein (R10119, EC 2.3.1.179). Catalysed by 3-oxoacyl-[acyl-carrier-protein] synthase II: Rhola_00006480.
3-Ketopimeloyl-[acp] methyl ester <=> 3-Hydroxypimeloyl-[acp] methyl ester. 3-Ketopimeloyl-[acp] methyl ester + NADPH + H+ <=> 3-Hydroxypimeloyl-[acp] methyl ester + NADP+ (R10120, EC 1.1.1.100). Catalysed by 3-oxoacyl-[acyl-carrier protein] reductase: Rhola_00008000.
Thiamin monophosphate <=> Thiamin diphosphate. ATP + Thiamin monophosphate <=> ADP + Thiamin diphosphate (R00617, EC 2.7.4.16). Catalysed by thiamine-monophosphate kinase: Rhola_00010590.
2-Methoxy-6-all-trans-polyprenyl-1,4-benzoquinol <=> 5-Methoxy-2-methyl-3-(all-trans-polyprenyl)benzene-1,4-diol. S-Adenosyl-L-methionine + 2-Methoxy-6-all-trans-polyprenyl-1,4-benzoquinol <=> S-Adenosyl-L-homocysteine + 5-Methoxy-2-methyl-3-(all-trans-polyprenyl)benzene-1,4-diol (R09737, EC 2.1.1.201). Catalysed by demethylmenaquinone methyltransferase / 2-methoxy-6-polyprenyl-1,4-benzoquinol methylase: Rhola_00002140.
Xylitol <=> D-Xylulose. Xylitol + NAD+ <=> D-Xylulose + NADH + H+ (R01896, EC 1.1.1.14). Catalysed by L-iditol 2-dehydrogenase: Rhola_00001840.
D-Xylulose <=> D-Xylulose 5-phosphate. ATP + D-Xylulose <=> ADP + D-Xylulose 5-phosphate (R01639, EC 2.7.1.17). Catalysed by xylulokinase: Rhola_00002570.
Cob(II)yrinate a,c diamide <=> Adenosyl cobyrinate a,c diamide. 2 ATP + 2 Cob(II)yrinate a,c diamide + [Reduced NADPH---hemoprotein reductase] <=> 2 Triphosphate + 2 Adenosyl cobyrinate a,c diamide + [Oxidized NADPH---hemoprotein reductase] (R12184, EC 2.5.1.17). Catalysed by cob(I)alamin adenosyltransferase: Rhola_00004280.
N1-(5-Phospho-alpha-D-ribosyl)-5,6-dimethylbenzimidazole <=> alpha-Ribazole. N1-(5-Phospho-alpha-D-ribosyl)-5,6-dimethylbenzimidazole + H2O <=> alpha-Ribazole + Orthophosphate (R04594, EC 3.1.3.73). Catalysed by ribonuclease H / adenosylcobalamin/alpha-ribazole phosphatase: Rhola_00006590.
trans-Cinnamate <=> cis-3-(3-Carboxyethenyl)-3,5-cyclohexadiene-1,2-diol. trans-Cinnamate + Oxygen + NADH + H+ <=> cis-3-(3-Carboxyethenyl)-3,5-cyclohexadiene-1,2-diol + NAD+ (R06783, EC 1.14.12.19). Catalysed by 3-phenylpropionate/trans-cinnamate dioxygenase ferredoxin component: Rhola_00007930.
3-Oxoadipyl-CoA <=> Succinyl-CoA. Succinyl-CoA + Acetyl-CoA <=> CoA + 3-Oxoadipyl-CoA (R00829, EC 2.3.1.16). Catalysed by acetyl-CoA acyltransferase: Rhola_00013190.
(Z)-But-2-ene-1,2,3-tricarboxylate <=> (2S,3R)-3-Hydroxybutane-1,2,3-tricarboxylate. (2S,3R)-3-Hydroxybutane-1,2,3-tricarboxylate <=> (Z)-But-2-ene-1,2,3-tricarboxylate + H2O (R04425, EC 4.2.1.99). Catalysed by aconitate hydratase A / 2-methylisocitrate dehydratase: Rhola_00006940.
L-Leucine <=> 4-Methyl-2-oxopentanoate. L-Leucine + 2-Oxoglutarate <=> 4-Methyl-2-oxopentanoate + L-Glutamate (R01090, EC 2.6.1.42). Catalysed by branched-chain amino acid aminotransferase: Rhola_00010760.
4-Methyl-2-oxopentanoate + Thiamin diphosphate <=> 3-Methyl-1-hydroxybutyl-ThPP + CO2 (R07601, EC 1.2.4.4). Catalysed by 2-oxoisovalerate dehydrogenase E1 component subunit alpha: Rhola_00013820; 2-oxoisovalerate dehydrogenase E1 component subunit beta: Rhola_00013810.
3-Methyl-1-hydroxybutyl-ThPP + Enzyme N6-(lipoyl)lysine <=> [Dihydrolipoyllysine-residue (2-methylpropanoyl)transferase] S-(3-methylbutanoyl)dihydrolipoyllysine + Thiamin diphosphate (R07602, EC 1.2.4.4). Catalysed by 2-oxoisovalerate dehydrogenase E1 component subunit alpha: Rhola_00013820; 2-oxoisovalerate dehydrogenase E1 component subunit beta: Rhola_00013810.
[Dihydrolipoyllysine-residue (2-methylpropanoyl)transferase] S-(3-methylbutanoyl)dihydrolipoyllysine <=> 3-Methylbutanoyl-CoA + Enzyme N6-(dihydrolipoyl)lysine. 3-Methylbutanoyl-CoA + Enzyme N6-(dihydrolipoyl)lysine <=> CoA + [Dihydrolipoyllysine-residue (2-methylpropanoyl)transferase] S-(3-methylbutanoyl)dihydrolipoyllysine (R04097, EC 2.3.1.168). Catalysed by 2-oxoisovalerate dehydrogenase E2 component (dihydrolipoyl transacylase): Rhola_00013800.
Oxaloacetate <=> L-Aspartate. L-Aspartate + 2-Oxoglutarate <=> Oxaloacetate + L-Glutamate (R00355, EC 2.6.1.1). Catalysed by aspartate aminotransferase: Rhola_00002330.
